bin_41 (msysbio/microbetag): Fatty Acid Degradation
Organism: an organism or community that the file does not name
6 reactions and 9 genes.
The model file names no subsystems; reactions are grouped by the subsystem or pathway that their identifiers have in BiGG, VMH, KEGG or MetaCyc, so a group may be only a fragment of its pathway.

reaction | equation | compartment | EC | gene rule | PMID
Acyl-CoA dehydrogenase (butanoyl-CoA) | Crotonoyl-CoA + H+ + NADH -> Butanoyl-CoA + NAD+ | cytosol | 1.3.1.44, 1.3.1.9, 1.3.99.2 | SCN18_26_2_15_R1_F_scaffold_139_9787_10983__ or SCN18_26_2_15_R1_F_scaffold_166_118397_119545__ or SCN18_26_2_15_R1_F_scaffold_166_119567_120739__ or SCN18_26_2_15_R1_F_scaffold_54_164697_165872__ | -
Acyl-CoA dehydrogenase (hexanoyl-CoA) | H+ + Trans-Hex-2-enoyl-CoA + NADH <-> Hexanoyl-CoA (n-C6:0CoA) + NAD+ | cytosol | 1.3.1.44 | SCN18_26_2_15_R1_F_scaffold_139_9787_10983__ or SCN18_26_2_15_R1_F_scaffold_166_118397_119545__ | -
Acyl-CoA dehydrogenase (octanoyl-CoA) | NAD+ + Octanoyl-CoA (n-C8:0CoA) <-> H+ + NADH + Trans-Oct-2-enoyl-CoA | cytosol | 1.3.99.3 | SCN18_26_2_15_R1_F_scaffold_139_9787_10983__ or SCN18_26_2_15_R1_F_scaffold_166_118397_119545__ | -
Fatty acid  CoA ligase  tetradecanoate | ATP + CoA + Tetradecanoate (n-C14:0) -> AMP + Diphosphate + Tetradecanoyl-CoA (n-C14:0CoA) | cytosol | - | SCN18_26_2_15_R1_F_scaffold_166_74959_76914__ or SCN18_26_2_15_R1_F_scaffold_240_68851_70602__ or SCN18_26_2_15_R1_F_scaffold_85_60526_62073__ | -
Acyl-CoA dehydrogenase (tetradecanoyl-CoA) | NAD+ + Tetradecanoyl-CoA (n-C14:0CoA) <-> H+ + NADH + Trans-Tetradec-2-enoyl-CoA | cytosol | 1.3.99.3 | SCN18_26_2_15_R1_F_scaffold_139_9787_10983__ or SCN18_26_2_15_R1_F_scaffold_166_118397_119545__ | -
HBCH | (S)-3-Hydroxybutanoyl-CoA + 4 H+ -> Crotonyl-CoA + H2O | cytosol | - | SCN18_26_2_15_R1_F_scaffold_105_81914_82690__ or SCN18_26_2_15_R1_F_scaffold_524_2060_2851__ | -

Genes: SCN18_26_2_15_R1_F_scaffold_139_9787_10983__, SCN18_26_2_15_R1_F_scaffold_166_118397_119545__, SCN18_26_2_15_R1_F_scaffold_166_119567_120739__, SCN18_26_2_15_R1_F_scaffold_54_164697_165872__, SCN18_26_2_15_R1_F_scaffold_166_74959_76914__, SCN18_26_2_15_R1_F_scaffold_240_68851_70602__, SCN18_26_2_15_R1_F_scaffold_85_60526_62073__, SCN18_26_2_15_R1_F_scaffold_105_81914_82690__, SCN18_26_2_15_R1_F_scaffold_524_2060_2851__